# Biosynthesis of secondary metabolites - Roseomonas sp. FDAARGOS_362 (part 2 of 3)
KEGG pathway ros01110
Organism: Roseomonas sp. FDAARGOS_362 (Prokaryotes > Bacteria > Alphaproteobacteria > Roseomonas)
Derived from the reference map by orthology, which does not show that the pathway is active here.

## Siroheme biosynthesis, glutamyl-tRNA => siroheme (module M00846, partly present)
Step 1: L-Glutamyl-tRNA(Glu) <=> (S)-4-Amino-5-oxopentanoate. Reaction R04109. No gene is listed for this step.
Step 2: (S)-4-Amino-5-oxopentanoate <=> 5-Aminolevulinate. Reaction R02272 (CTJ15_00465, CTJ15_17420), as in step 3 of module M00121.
Step 3: 5-Aminolevulinate <=> Porphobilinogen. Reaction R00036 (CTJ15_08590), as in step 4 of module M00121.
Step 4: Porphobilinogen <=> Hydroxymethylbilane. Reaction R00084 (CTJ15_11400, CTJ15_16495), as in step 5 of module M00121.
Step 5: Hydroxymethylbilane <=> Uroporphyrinogen III. Reaction R03165 (CTJ15_11395, CTJ15_20895), as in step 6 of module M00121.
Step 6: Uroporphyrinogen III <=> Precorrin 2. 2 S-Adenosyl-L-methionine + Uroporphyrinogen III <=> 2 S-Adenosyl-L-homocysteine + Precorrin 2 (R03194, EC 2.1.1.107). Catalysed by uroporphyrin-III C-methyltransferase / precorrin-2 dehydrogenase / sirohydrochlorin ferrochelatase: cobA (CTJ15_12715); uroporphyrin-III C-methyltransferase: cobA (CTJ15_13480).
Step 7: Precorrin 2 <=> Sirohydrochlorin. Precorrin 2 + NAD+ <=> Sirohydrochlorin + NADH + H+ (R03947, EC 1.3.1.76). Catalysed by uroporphyrin-III C-methyltransferase / precorrin-2 dehydrogenase / sirohydrochlorin ferrochelatase: cobA.
Step 8: Sirohydrochlorin <=> Siroheme. Siroheme + 2 H+ <=> Fe2+ + Sirohydrochlorin (R02864, EC 4.99.1.4). Catalysed by uroporphyrin-III C-methyltransferase / precorrin-2 dehydrogenase / sirohydrochlorin ferrochelatase: cobA.

## Ubiquinone biosynthesis, prokaryotes, chorismate (+ polyprenyl-PP) => ubiquinol (module M00117, partly present)
Step 1: Chorismate <=> 4-Hydroxybenzoate. Reaction R01302. No gene is listed for this step.
Step 2: 4-Hydroxybenzoate + all-trans-Polyprenyl diphosphate <=> 4-Hydroxy-3-polyprenylbenzoate. all-trans-Polyprenyl diphosphate + 4-Hydroxybenzoate <=> 4-Hydroxy-3-polyprenylbenzoate + Diphosphate (R05000, EC 2.5.1.39). Catalysed by 4-hydroxybenzoate polyprenyltransferase: CTJ15_19890.
Step 3: 4-Hydroxy-3-polyprenylbenzoate <=> 2-Polyprenylphenol. Reaction R04985. No gene is listed for this step.
Step 4: 2-Polyprenylphenol <=> 2-Polyprenyl-6-hydroxyphenol. Reaction R08768. No gene is listed for this step.
Step 5: 2-Polyprenyl-6-hydroxyphenol <=> 2-Polyprenyl-6-methoxyphenol. 2-Polyprenyl-6-hydroxyphenol + S-Adenosyl-L-methionine <=> 2-Polyprenyl-6-methoxyphenol + S-Adenosyl-L-homocysteine (R08769, EC 2.1.1.222). Catalysed by 2-polyprenyl-6-hydroxyphenyl methylase / 3-demethylubiquinone-9 3-methyltransferase: CTJ15_09940.
Step 6: 2-Polyprenyl-6-methoxyphenol <=> 2-Methoxy-6-all-trans-polyprenyl-1,4-benzoquinol. 2-Polyprenyl-6-methoxyphenol + Oxygen <=> 2-Methoxy-6-all-trans-polyprenyl-1,4-benzoquinol + H2O (R12658, EC 1.14.13.-). Catalysed by 2-octaprenyl-6-methoxyphenol hydroxylase: CTJ15_19505.
Step 7: 2-Methoxy-6-all-trans-polyprenyl-1,4-benzoquinol <=> 5-Methoxy-2-methyl-3-(all-trans-polyprenyl)benzene-1,4-diol. S-Adenosyl-L-methionine + 2-Methoxy-6-all-trans-polyprenyl-1,4-benzoquinol <=> S-Adenosyl-L-homocysteine + 5-Methoxy-2-methyl-3-(all-trans-polyprenyl)benzene-1,4-diol (R09737, EC 2.1.1.201). Catalysed by demethylmenaquinone methyltransferase / 2-methoxy-6-polyprenyl-1,4-benzoquinol methylase: ubiE (CTJ15_04850).
Step 8: 5-Methoxy-2-methyl-3-(all-trans-polyprenyl)benzene-1,4-diol <=> 3-Demethylubiquinol. Reaction R12067. No gene is listed for this step.
Step 9: 3-Demethylubiquinol <=> Ubiquinol. S-Adenosyl-L-methionine + 3-Demethylubiquinol <=> S-Adenosyl-L-homocysteine + Ubiquinol (R12657, EC 2.1.1.64). Catalysed by 2-polyprenyl-6-hydroxyphenyl methylase / 3-demethylubiquinone-9 3-methyltransferase: CTJ15_09940.

## Ornithine-ammonia cycle (module M00978, partly present)
Step 1: Ammonia <=> L-Glutamine. ATP + L-Glutamate + Ammonia <=> ADP + Orthophosphate + L-Glutamine (R00253, EC 6.3.1.2). Catalysed by glutamine synthetase: glnA (CTJ15_10670).
Step 2: L-Glutamine <=> Carbamoyl phosphate. 2 ATP + L-Glutamine + HCO3- + H2O <=> 2 ADP + Orthophosphate + L-Glutamate + Carbamoyl phosphate (R00575, EC 6.3.5.5). Catalysed by carbamoyl-phosphate synthase large subunit: CTJ15_22760; carbamoyl-phosphate synthase small subunit: CTJ15_22775.
Step 3: Carbamoyl phosphate <=> L-Citrulline. Carbamoyl phosphate + L-Ornithine <=> Orthophosphate + L-Citrulline (R01398, EC 2.1.3.3). Catalysed by ornithine carbamoyltransferase: argF (CTJ15_12635).
Step 4: L-Citrulline <=> N-(L-Arginino)succinate. ATP + L-Citrulline + L-Aspartate <=> AMP + Diphosphate + N-(L-Arginino)succinate (R01954, EC 6.3.4.5). Catalysed by argininosuccinate synthase: CTJ15_19815.
Step 5: N-(L-Arginino)succinate <=> L-Arginine. N-(L-Arginino)succinate <=> Fumarate + L-Arginine (R01086, EC 4.3.2.1). Catalysed by argininosuccinate lyase: argH (CTJ15_15170).
Step 6: L-Arginine <=> CO2 + Ammonia. Reaction R13308. No gene is listed for this step.

## Phenylalanine biosynthesis, chorismate => phenylpyruvate => phenylalanine (module M00024, partly present)
Step 1: Chorismate <=> Prephenate (R01715, EC 5.4.99.5). Catalysed by chorismate mutase: CTJ15_12570; chorismate mutase / prephenate dehydratase: CTJ15_17275.
Step 2: Prephenate <=> Phenylpyruvate. Prephenate <=> Phenylpyruvate + H2O + CO2 (R01373, EC 4.2.1.51). Catalysed by prephenate dehydratase: CTJ15_19635; chorismate mutase / prephenate dehydratase: CTJ15_17275.
Step 3: Phenylpyruvate <=> L-Phenylalanine. L-Phenylalanine + 2-Oxoglutarate <=> Phenylpyruvate + L-Glutamate (R00694, EC 2.6.1.1, 2.6.1.9). Catalysed by aspartate aminotransferase: CTJ15_06150, CTJ15_06155; histidinol-phosphate aminotransferase: CTJ15_17280.

## C10-C20 isoprenoid biosynthesis, bacteria (module M00364, partly present)
Step 1: Dimethylallyl diphosphate + Isopentenyl diphosphate <=> Geranyl diphosphate. Dimethylallyl diphosphate + Isopentenyl diphosphate <=> Diphosphate + Geranyl diphosphate (R01658, EC 2.5.1.1). Catalysed by farnesyl diphosphate synthase: CTJ15_10140.
Step 2: Geranyl diphosphate + Isopentenyl diphosphate <=> trans,trans-Farnesyl diphosphate. Geranyl diphosphate + Isopentenyl diphosphate <=> Diphosphate + trans,trans-Farnesyl diphosphate (R02003, EC 2.5.1.10). Catalysed by farnesyl diphosphate synthase: CTJ15_10140.
Step 3: trans,trans-Farnesyl diphosphate + Isopentenyl diphosphate <=> Geranylgeranyl diphosphate. Reaction R02061. No gene is listed for this step.

## Further reactions
  3-Oxo-OPC8-CoA <=> OPC6-CoA. OPC6-CoA + Acetyl-CoA <=> CoA + 3-Oxo-OPC8-CoA (R07891, EC 2.3.1.16). Catalysed by acetyl-CoA acyltransferase: CTJ15_01195, CTJ15_02310, CTJ15_18230.
  3-Oxo-OPC6-CoA <=> OPC4-CoA. OPC4-CoA + Acetyl-CoA <=> CoA + 3-Oxo-OPC6-CoA (R07895, EC 2.3.1.16). Catalysed by acetyl-CoA acyltransferase: CTJ15_01195, CTJ15_02310, CTJ15_18230.
  3-Oxo-OPC4-CoA <=> (+)-7-Isojasmonic acid CoA. (+)-7-Isojasmonic acid CoA + Acetyl-CoA <=> CoA + 3-Oxo-OPC4-CoA (R07899, EC 2.3.1.16). Catalysed by acetyl-CoA acyltransferase: CTJ15_01195, CTJ15_02310, CTJ15_18230.
  Acetyl-CoA <=> Acetoacetyl-CoA. 2 Acetyl-CoA <=> CoA + Acetoacetyl-CoA (R00238, EC 2.3.1.16, 2.3.1.9). Catalysed by acetyl-CoA C-acetyltransferase: CTJ15_00025, CTJ15_01195, CTJ15_18040; acetyl-CoA acyltransferase: CTJ15_01195, CTJ15_02310, CTJ15_18230.
  (5S,6S)-6-Amino-5-hydroxycyclohexa-1,3-diene-1-carboxylate <=> (1R,6S)-6-Amino-5-oxocyclohex-2-ene-1-carboxylate (R09707, EC 5.3.3.17). Catalysed by trans-2,3-dihydro-3-hydroxyanthranilate isomerase: CTJ15_22080.
  5-Methylphenazine-1-carboxylate <=> Pyocyanine. 5-Methylphenazine-1-carboxylate + NADH + Oxygen <=> Pyocyanine + NAD+ + CO2 + H2O (R11346, EC 1.14.13.218). Catalysed by 5-methylphenazine-1-carboxylate 1-monooxygenase: CTJ15_00570.
  Chorismate <=> Isochorismate (R01717, EC 5.4.4.2). Catalysed by isochorismate synthase: CTJ15_16040.
  2-Phosphoglycolate <=> Glycolate. 2-Phosphoglycolate + H2O <=> Glycolate + Orthophosphate (R01334, EC 3.1.3.18). Catalysed by phosphoglycolate phosphatase: gph (CTJ15_04805), CTJ15_08975.
  Glycolate + Oxygen <=> Glyoxylate + Hydrogen peroxide (R00475, EC 1.1.3.15). Catalysed by glycolate dehydrogenase FAD-linked subunit: CTJ15_12520; glycolate dehydrogenase FAD-binding subunit: CTJ15_12515; glycolate dehydrogenase iron-sulfur subunit: CTJ15_12510.
  Hydrogen peroxide <=> Oxygen. 2 Hydrogen peroxide <=> Oxygen + 2 H2O (R00009, EC 1.11.1.6). Catalysed by catalase: CTJ15_07260, CTJ15_12900, CTJ15_16500.
  Glycine <=> L-Serine. 5,10-Methylenetetrahydrofolate + Glycine + H2O <=> Tetrahydrofolate + L-Serine (R00945, EC 2.1.2.1). Catalysed by glycine hydroxymethyltransferase: glyA (CTJ15_08605).
  Hydroxypyruvate <=> D-Glycerate. D-Glycerate + NAD+ <=> Hydroxypyruvate + NADH + H+ (R01388, EC 1.1.1.81). Catalysed by glyoxylate/hydroxypyruvate reductase: CTJ15_07295, CTJ15_10435, CTJ15_13270.
  Hydroxypyruvate <=> D-Glycerate. D-Glycerate + NADP+ <=> Hydroxypyruvate + NADPH + H+ (R01392, EC 1.1.1.79, 1.1.1.81). Catalysed by glyoxylate/hydroxypyruvate reductase: CTJ15_07295, CTJ15_10435, CTJ15_13270.
  Glycine <=> Ammonia. Glycine + Tetrahydrofolate + NAD+ <=> 5,10-Methylenetetrahydrofolate + Ammonia + CO2 + NADH + H+ (R01221, EC 1.4.1.27). Catalysed by glycine cleavage system P protein (glycine dehydrogenase): gcvP (CTJ15_21490); dihydrolipoyl dehydrogenase: lpdA (CTJ15_08435), CTJ15_14665; glycine cleavage system T protein (aminomethyltransferase): CTJ15_21480; glycine cleavage system H protein: gcvH (CTJ15_21485).
  Demethylmenaquinol <=> Menaquinol. Demethylmenaquinol + S-Adenosyl-L-methionine <=> Menaquinol + S-Adenosyl-L-homocysteine (R09736, EC 2.1.1.163). Catalysed by demethylmenaquinone methyltransferase / 2-methoxy-6-polyprenyl-1,4-benzoquinol methylase: ubiE.
  D-Fructose 6-phosphate <=> D-Mannose 6-phosphate. D-Mannose 6-phosphate <=> D-Fructose 6-phosphate (R00772, EC 5.3.1.8). Catalysed by mannose-1-phosphate guanylyltransferase / mannose-6-phosphate isomerase: CTJ15_06395.
  D-Mannose 6-phosphate <=> D-Mannose 1-phosphate (R01818, EC 5.4.2.8). Catalysed by phosphomannomutase: CTJ15_11865.
  D-Mannose 1-phosphate <=> GDP-mannose. GTP + D-Mannose 1-phosphate <=> Diphosphate + GDP-mannose (R00885, EC 2.7.7.13). Catalysed by mannose-1-phosphate guanylyltransferase / mannose-6-phosphate isomerase: CTJ15_06395.
  L-Galactose <=> L-Galactono-1,4-lactone. L-Galactose + NAD+ <=> L-Galactono-1,4-lactone + NADH + H+ (R07675, EC 1.1.1.122). Catalysed by D-threo-aldose 1-dehydrogenase: CTJ15_01725, CTJ15_18050.
  Glycine <=> 5-Aminolevulinate. Succinyl-CoA + Glycine <=> 5-Aminolevulinate + CoA + CO2 (R00830, EC 2.3.1.37). Catalysed by 5-aminolevulinate synthase: hemA (CTJ15_21835).
  Anthraniloyl-CoA <=> 2-Methylquinolin-4-ol. Anthraniloyl-CoA + 2 Malonyl-CoA <=> 2-Methylquinolin-4-ol + 3 CO2 + 3 CoA (R12049, EC 2.3.1.-). Catalysed by acyl carrier protein: CTJ15_01665, CTJ15_06040, CTJ15_21535.
  Indoleglycerol phosphate <=> Indole. Indoleglycerol phosphate <=> Indole + D-Glyceraldehyde 3-phosphate (R02340, EC 4.2.1.20). Catalysed by tryptophan synthase alpha chain: CTJ15_15500; tryptophan synthase beta chain: trpB.
  L-Methionine <=> S-Adenosyl-L-methionine. Orthophosphate + Diphosphate + S-Adenosyl-L-methionine <=> ATP + L-Methionine + H2O (R00177, EC 2.5.1.6). Catalysed by S-adenosylmethionine synthetase: CTJ15_16865.
  Phosphoenolpyruvate <=> 3-Phosphonopyruvate (R00661, EC 5.4.2.9). Catalysed by phosphoenolpyruvate phosphomutase: aepX (CTJ15_07640).
  3-Phosphonopyruvate <=> Phosphonoacetaldehyde. 3-Phosphonopyruvate <=> Phosphonoacetaldehyde + CO2 (R04053, EC 4.1.1.82). Catalysed by phosphonopyruvate decarboxylase: aepY (CTJ15_07645).
  2-Dehydropantoate <=> (R)-Pantoate. (R)-Pantoate + NADP+ <=> 2-Dehydropantoate + NADPH + H+ (R02472, EC 1.1.1.169). Catalysed by 2-dehydropantoate 2-reductase: CTJ15_06415.
  L-Arogenate <=> L-Tyrosine. L-Arogenate + NAD+ <=> L-Tyrosine + CO2 + NADH + H+ (R00732, EC 1.3.1.43). Catalysed by cyclohexadieny/prephenate dehydrogenase: CTJ15_17285.
  L-Arogenate <=> L-Phenylalanine. L-Arogenate <=> L-Phenylalanine + H2O + CO2 (R00691, EC 4.2.1.51). Catalysed by prephenate dehydratase: CTJ15_19635; chorismate mutase / prephenate dehydratase: CTJ15_17275.
  3-Dehydroshikimate <=> 3,4-Dihydroxybenzoate. 3-Dehydroshikimate <=> 3,4-Dihydroxybenzoate + H2O (R01627, EC 4.2.1.118). Catalysed by 3-dehydroshikimate dehydratase: CTJ15_17195.
  L-Glutamate + L-Cysteine => gamma-L-Glutamyl-L-cysteine. ATP + L-Glutamate + L-Cysteine <=> ADP + Orthophosphate + gamma-L-Glutamyl-L-cysteine (R00894, EC 6.3.2.2). Catalysed by glutamate---cysteine ligase: CTJ15_19900.
  trans,trans-Farnesyl diphosphate <=> di-trans,poly-cis-Undecaprenyl diphosphate. trans,trans-Farnesyl diphosphate + 8 Isopentenyl diphosphate <=> di-trans,poly-cis-Undecaprenyl diphosphate + 8 Diphosphate (R06447, EC 2.5.1.31). Catalysed by undecaprenyl diphosphate synthase: uppS (CTJ15_07030).
  trans,trans-Farnesyl diphosphate <=> all-trans-Octaprenyl diphosphate. trans,trans-Farnesyl diphosphate + 5 Isopentenyl diphosphate <=> all-trans-Octaprenyl diphosphate + 5 Diphosphate (R09248, EC 2.5.1.90). Catalysed by octaprenyl-diphosphate synthase: CTJ15_08100.
  Acyl-carrier protein + Malonyl-CoA <=> Malonyl-[acyl-carrier protein]. Malonyl-CoA + Acyl-carrier protein <=> CoA + Malonyl-[acyl-carrier protein] (R01626, EC 2.3.1.39). Catalysed by [acyl-carrier-protein] S-malonyltransferase: fabD (CTJ15_06050), CTJ15_14420.
  Acetyl-CoA <=> Malonyl-CoA. ATP + Acetyl-CoA + HCO3- <=> ADP + Orthophosphate + Malonyl-CoA (R00742, EC 6.4.1.2). Catalysed by acetyl-CoA carboxylase, biotin carboxylase subunit: accC (CTJ15_06185); acetyl-CoA carboxylase carboxyl transferase subunit alpha: CTJ15_04995; acetyl-CoA carboxylase carboxyl transferase subunit beta: CTJ15_15445; acetyl-CoA carboxylase biotin carboxyl carrier protein: accB (CTJ15_06190).
  Acetaldehyde <=> Acetate. Acetaldehyde + NAD+ + H2O <=> Acetate + NADH + H+ (R00710, EC 1.2.1.3). Catalysed by aldehyde dehydrogenase (NAD+): CTJ15_14995.
  Acetate <=> Acetyl-CoA. ATP + Acetate + CoA <=> AMP + Diphosphate + Acetyl-CoA (R00235, EC 6.2.1.1). Catalysed by acetyl-CoA synthetase: acs (CTJ15_18885).
  Propanoyl-CoA + Acetyl-CoA <=> 2-Methylacetoacetyl-CoA. Propanoyl-CoA + Acetyl-CoA <=> CoA + 2-Methylacetoacetyl-CoA (R00927, EC 2.3.1.16). Catalysed by acetyl-CoA acyltransferase: CTJ15_01195, CTJ15_02310, CTJ15_18230.
  Acetaldehyde <=> Acetate. Acetaldehyde + NADP+ + H2O <=> Acetate + NADPH + H+ (R00711, EC 1.2.1.-). Catalysed by aldehyde dehydrogenase: CTJ15_19110.
  Malonyl-CoA <=> Dodecanoyl-[acyl-carrier protein]. Malonyl-CoA + Acetyl-CoA <=> Dodecanoyl-[acyl-carrier protein] (R11671). Catalysed by 3-oxoacyl-[acyl-carrier protein] reductase: fabG (CTJ15_06045), CTJ15_07385, CTJ15_12400, fabG (CTJ15_15000), CTJ15_18045; enoyl-[acyl-carrier protein] reductase I: CTJ15_10110, CTJ15_17885; [acyl-carrier-protein] S-malonyltransferase: fabD, CTJ15_14420.
  L-Aspartate <=> Oxaloacetate. L-Aspartate + 2-Oxoglutarate <=> Oxaloacetate + L-Glutamate (R00355, EC 2.6.1.1). Catalysed by aspartate aminotransferase: CTJ15_06150, CTJ15_06155.
  Oxaloacetate <=> Phosphoenolpyruvate. ATP + Oxaloacetate <=> ADP + Phosphoenolpyruvate + CO2 (R00341, EC 4.1.1.49). Catalysed by phosphoenolpyruvate carboxykinase (ATP): CTJ15_19250.
  Pyruvate <=> Phosphoenolpyruvate. ATP + Pyruvate <=> ADP + Phosphoenolpyruvate (R00200, EC 2.7.1.40). Catalysed by pyruvate kinase: pyk (CTJ15_11025), CTJ15_17190.
  Pyruvate <=> Acetyl-CoA. Pyruvate + CoA + NAD+ <=> Acetyl-CoA + CO2 + NADH + H+ (R00209, EC 1.2.1.104). Catalysed by pyruvate dehydrogenase E1 component subunit alpha: pdhA (CTJ15_08410); pyruvate dehydrogenase E1 component subunit beta: CTJ15_08415; dihydrolipoyl dehydrogenase: lpdA, CTJ15_14665; pyruvate dehydrogenase E2 component (dihydrolipoyllysine-residue acetyltransferase): CTJ15_08420.
  Feruloyl-CoA <=> 4-Hydroxy-3-methoxyphenyl-beta-hydroxypropanoyl-CoA. Feruloyl-CoA + H2O <=> 4-Hydroxy-3-methoxyphenyl-beta-hydroxypropanoyl-CoA (R05772, EC 4.1.2.61). Catalysed by feruloyl-CoA hydratase/lyase: CTJ15_00100.
  4-Hydroxy-3-methoxyphenyl-beta-hydroxypropanoyl-CoA <=> 4-Hydroxy-3-methoxy-benzaldehyde. 4-Hydroxy-3-methoxyphenyl-beta-hydroxypropanoyl-CoA <=> 4-Hydroxy-3-methoxy-benzaldehyde + Acetyl-CoA (R05773, EC 4.1.2.61). Catalysed by feruloyl-CoA hydratase/lyase: CTJ15_00100.
  (S)-4-Hydroxymandelate <=> 4-Hydroxyphenylglyoxylate. (S)-4-Hydroxymandelate + Oxygen <=> 4-Hydroxyphenylglyoxylate + Hydrogen peroxide (R06633, EC 1.1.3.46). Catalysed by 4-hydroxymandelate oxidase: CTJ15_11790.
  L-Tyrosine <=> 3-(4-Hydroxyphenyl)pyruvate. L-Tyrosine + 2-Oxoglutarate <=> 3-(4-Hydroxyphenyl)pyruvate + L-Glutamate (R00734, EC 2.6.1.1, 2.6.1.9). Catalysed by aspartate aminotransferase: CTJ15_06150, CTJ15_06155; histidinol-phosphate aminotransferase: CTJ15_17280.
  Dimethylallyl diphosphate <=> tRNA containing 6-isopentenyladenosine. Dimethylallyl diphosphate + tRNA adenine <=> Diphosphate + tRNA containing 6-isopentenyladenosine (R01122, EC 2.5.1.75). Catalysed by tRNA dimethylallyltransferase: CTJ15_12000.
  Dimethylallyl diphosphate <=> 1-Hydroxy-2-methyl-2-butenyl 4-diphosphate. Dimethylallyl diphosphate + 2 Oxidized ferredoxin + H2O <=> 1-Hydroxy-2-methyl-2-butenyl 4-diphosphate + 2 Reduced ferredoxin + 2 H+ (R08210, EC 1.17.7.4). Catalysed by 4-hydroxy-3-methylbut-2-en-1-yl diphosphate reductase: ispH.
  Menaquinone <=> Menaquinol. Menaquinone + H+ + NADH <=> Menaquinol + NAD+ (R02964, EC 1.6.5.2). Catalysed by NAD(P)H dehydrogenase (quinone): CTJ15_10440.
  Phenazine-1-carboxylate <=> 1-Hydroxyphenazine. Phenazine-1-carboxylate + NADH + Oxygen + H+ <=> 1-Hydroxyphenazine + NAD+ + CO2 + H2O (R11578, EC 1.14.13.218). Catalysed by 5-methylphenazine-1-carboxylate 1-monooxygenase: CTJ15_00570.
  Isochorismate <=> (2S,3S)-2,3-Dihydro-2,3-dihydroxybenzoate. Isochorismate + H2O <=> (2S,3S)-2,3-Dihydro-2,3-dihydroxybenzoate + Pyruvate (R03037, EC 3.3.2.1). Catalysed by bifunctional isochorismate lyase / aryl carrier protein: CTJ15_16030.
  (2S,3S)-2,3-Dihydro-2,3-dihydroxybenzoate <=> 2,3-Dihydroxybenzoate. (2S,3S)-2,3-Dihydro-2,3-dihydroxybenzoate + NAD+ <=> 2,3-Dihydroxybenzoate + NADH + H+ (R01505, EC 1.3.1.28). Catalysed by 2,3-dihydro-2,3-dihydroxybenzoate dehydrogenase: CTJ15_16015.
  2,3-Dihydroxybenzoate <=> Enterochelin. 6 ATP + 3 2,3-Dihydroxybenzoate + 3 L-Serine <=> Enterochelin + 6 AMP + 6 Diphosphate (R07644, EC 6.3.2.14). Catalysed by bifunctional isochorismate lyase / aryl carrier protein: CTJ15_16030; 2,3-dihydroxybenzoate---[aryl-carrier protein] ligase: entE (CTJ15_16035); L-serine---[L-seryl-carrier protein] ligase: CTJ15_16020.
  Phylloquinol <=> Phylloquinone. Phylloquinone + NADH + H+ <=> Phylloquinol + NAD+ (R03816, EC 1.6.5.2). Catalysed by NAD(P)H dehydrogenase (quinone): CTJ15_10440.
  Diacetyl <=> (S)-Acetoin. Diacetyl + NADH + H+ <=> (S)-Acetoin + NAD+ (R09078, EC 1.1.1.304). Catalysed by meso-butanediol dehydrogenase / (S,S)-butanediol dehydrogenase / diacetyl reductase: CTJ15_02040, CTJ15_19410.
  2-Oxoglutarate <=> Succinyl-CoA. 2-Oxoglutarate + CoA + NAD+ <=> Succinyl-CoA + CO2 + NADH + H+ (R08549, EC 1.2.1.105). Catalysed by 2-oxoglutarate dehydrogenase E1 component: sucA (CTJ15_14715); dihydrolipoyl dehydrogenase: lpdA, CTJ15_14665; 2-oxoglutarate dehydrogenase E2 component (dihydrolipoamide succinyltransferase): CTJ15_14710.
  L-Glutamate <=> 2-Oxoglutarate. 2 L-Glutamate + NADP+ <=> L-Glutamine + 2-Oxoglutarate + NADPH + H+ (R00114, EC 1.4.1.13). Catalysed by glutamate synthase (NADPH) large chain: CTJ15_10225; glutamate synthase (NADPH) small chain: CTJ15_10230.
  L-Glutamate <=> L-Glutamyl 5-phosphate. ATP + L-Glutamate <=> ADP + L-Glutamyl 5-phosphate (R00239, EC 2.7.2.11). Catalysed by glutamate 5-kinase: CTJ15_15755.
  L-Glutamate <=> N-Acetyl-L-glutamate. Acetyl-CoA + L-Glutamate <=> CoA + N-Acetyl-L-glutamate (R00259, EC 2.3.1.1). Catalysed by glutamate N-acetyltransferase / amino-acid N-acetyltransferase: CTJ15_05045.
  N-Acetyl-L-glutamate <=> N-Acetyl-L-glutamate 5-phosphate. ATP + N-Acetyl-L-glutamate <=> ADP + N-Acetyl-L-glutamate 5-phosphate (R02649, EC 2.7.2.8). Catalysed by acetylglutamate kinase: argB (CTJ15_10330).
  Uroporphyrinogen I <=> Coproporphyrinogen I. Uroporphyrinogen I <=> Coproporphyrinogen I + 4 CO2 (R04972, EC 4.1.1.37). Catalysed by uroporphyrinogen decarboxylase: CTJ15_17960.
  Heme <=> Heme O. Heme + H2O + trans,trans-Farnesyl diphosphate <=> Heme O + Diphosphate (R07411, EC 2.5.1.141). Catalysed by heme o synthase: CTJ15_15415.
  Heme O <=> Heme A. Heme O + H2O + 2 Acceptor <=> Heme A + 2 Reduced acceptor (R07412, EC 1.17.99.9). Catalysed by heme a synthase: CTJ15_15480.
  Heme <=> Biliverdin-IX-delta. Heme + 3 Reduced acceptor + 3 Oxygen <=> Biliverdin-IX-delta + CO + Fe2+ + 3 Acceptor + 3 H2O (R11816, EC 1.14.99.58). Catalysed by heme oxygenase (biliverdin-IX-beta and delta-forming): CTJ15_19245.
  3-Phospho-D-glycerate <=> 3-Phospho-D-glyceroyl phosphate. ATP + 3-Phospho-D-glycerate <=> ADP + 3-Phospho-D-glyceroyl phosphate (R01512, EC 2.7.2.3). Catalysed by phosphoglycerate kinase: pgk (CTJ15_10430).
  3-Phospho-D-glycerate <=> 3-Phosphonooxypyruvate. 3-Phospho-D-glycerate + NAD+ <=> 3-Phosphonooxypyruvate + NADH + H+ (R01513, EC 1.1.1.95). Catalysed by D-3-phosphoglycerate dehydrogenase / 2-oxoglutarate reductase: CTJ15_00340, CTJ15_00695, CTJ15_04745, CTJ15_15195, CTJ15_17945.
  L-Serine <=> Pyruvate. L-Serine <=> Pyruvate + Ammonia (R00220, EC 4.3.1.17, 4.3.1.19). Catalysed by L-serine dehydratase: CTJ15_17060; threonine dehydratase: CTJ15_22750.
  L-Serine <=> O-Phospho-L-serine. O-Phospho-L-serine + H2O <=> L-Serine + Orthophosphate (R00582, EC 3.1.3.3). Catalysed by phosphoserine phosphatase: serB (CTJ15_12005).
  O-Phospho-L-serine <=> 3-Phosphonooxypyruvate. O-Phospho-L-serine + 2-Oxoglutarate <=> 3-Phosphonooxypyruvate + L-Glutamate (R04173, EC 2.6.1.52). Catalysed by phosphoserine aminotransferase: CTJ15_06645.
  L-Cystathionine <=> L-Homocysteine. L-Cystathionine + H2O <=> L-Homocysteine + Ammonia + Pyruvate (R01286, EC 4.4.1.13). Catalysed by cysteine-S-conjugate beta-lyase: metC (CTJ15_06760).
  L-Homocysteine <=> L-Methionine. 5-Methyltetrahydrofolate + L-Homocysteine <=> Tetrahydrofolate + L-Methionine (R00946, EC 2.1.1.13). Catalysed by 5-methyltetrahydrofolate--homocysteine methyltransferase: metH (CTJ15_13155).
  2-(2'-Methylthio)ethylmalic acid <=> 3-(2'-Methylthio)ethylmalic acid (R08620, EC 4.2.1.170). Catalysed by 3-isopropylmalate/(R)-2-methylmalate dehydratase large subunit: CTJ15_00380, leuC.
  2-Oxo-5-methylthiopentanoic acid <=> Homomethionine. 2-Oxo-5-methylthiopentanoic acid + L-Amino acid <=> Homomethionine + 2-Oxo acid (R08622, EC 2.6.1.-). Catalysed by branched-chain amino acid aminotransferase: CTJ15_21620, CTJ15_22060, CTJ15_22230.
  D-Glycerate <=> 2-Phospho-D-glycerate. D-Glycerate + ATP <=> 2-Phospho-D-glycerate + ADP (R08572, EC 2.7.1.165). Catalysed by glycerate 2-kinase: CTJ15_11010.
  2-Phospho-D-glycerate <=> Phosphoenolpyruvate. 2-Phospho-D-glycerate <=> Phosphoenolpyruvate + H2O (R00658, EC 4.2.1.11). Catalysed by enolase 1/2/3: CTJ15_08400.
  2-Phospho-D-glycerate <=> 3-Phospho-D-glycerate (R01518, EC 5.4.2.11, 5.4.2.12). Catalysed by 2,3-bisphosphoglycerate-independent phosphoglycerate mutase: CTJ15_20515; 2,3-bisphosphoglycerate-dependent phosphoglycerate mutase: CTJ15_22180.
  Ammonia <=> L-Glutamine. L-Glutamine + H2O <=> L-Glutamate + Ammonia (R00256, EC 3.5.1.2, 6.3.5.5). Catalysed by glutaminase: CTJ15_00960; carbamoyl-phosphate synthase large subunit: CTJ15_22760; carbamoyl-phosphate synthase small subunit: CTJ15_22775; phosphoribosylformylglycinamidine synthase subunit PurQ / glutaminase: CTJ15_22020.
  L-Proline <=> (S)-1-Pyrroline-5-carboxylate. L-Proline + NAD+ <=> (S)-1-Pyrroline-5-carboxylate + NADH + H+ (R01248, EC 1.5.1.2). Catalysed by pyrroline-5-carboxylate reductase: CTJ15_21910.
  L-Proline <=> (S)-1-Pyrroline-5-carboxylate. L-Proline + NADP+ <=> (S)-1-Pyrroline-5-carboxylate + NADPH + H+ (R01251, EC 1.5.1.2). Catalysed by pyrroline-5-carboxylate reductase: CTJ15_21910.
  ATP + Glycerol <=> ADP + sn-Glycerol 3-phosphate (R00847, EC 2.7.1.30). Catalysed by glycerol kinase: glpK (CTJ15_18465).
  Links D-Glyceraldehyde and D-Glycerate. D-Glyceraldehyde + NAD+ + H2O <=> D-Glycerate + NADH + H+ (R01752, EC 1.2.1.3). Catalysed by aldehyde dehydrogenase (NAD+): CTJ15_14995.
  CDP-diacylglycerol <=> Phosphatidylserine. CDP-diacylglycerol + L-Serine <=> CMP + Phosphatidylserine (R01800, EC 2.7.8.8). Catalysed by CDP-diacylglycerol---serine O-phosphatidyltransferase: CTJ15_12935.
  Phosphatidylserine <=> Phosphatidylethanolamine. Phosphatidylserine <=> Phosphatidylethanolamine + CO2 (R02055, EC 4.1.1.65). Catalysed by phosphatidylserine decarboxylase: CTJ15_12940.
  Phosphatidylethanolamine <=> Phosphatidate. Phosphatidylethanolamine + H2O <=> Ethanolamine + Phosphatidate (R02051, EC 3.1.4.4). Catalysed by phospholipase D1/2: CTJ15_21820.
  Phosphatidate <=> CDP-diacylglycerol. CTP + Phosphatidate <=> Diphosphate + CDP-diacylglycerol (R01799, EC 2.7.7.41). Catalysed by phosphatidate cytidylyltransferase: CTJ15_07035.
  Phosphatidylcholine <=> Phosphatidate. Phosphatidylcholine + H2O <=> Phosphatidate + Choline (R01310, EC 3.1.4.4). Catalysed by phospholipase D1/2: CTJ15_21820.
  Phosphatidate <=> 1-Acyl-sn-glycerol 3-phosphate. Phosphatidate + CoA <=> 1-Acyl-sn-glycerol 3-phosphate + Acyl-CoA (R02241, EC 2.3.1.51). Catalysed by 1-acyl-sn-glycerol-3-phosphate acyltransferase: CTJ15_14035.
